A KEGG organism pathway
Organism: Paenibacillus sp. E222 (Prokaryotes > Bacteria > Bacilli > Paenibacillus)
Projected from a reference pathway through KEGG orthologs, so not all of it need apply to this organism.

Reaction sequence 1:
Step 1: Uracil <=> 5,6-Dihydrouracil. 5,6-Dihydrouracil + NAD+ <=> Uracil + NADH + H+ (R00977, EC 1.3.1.1). Catalysed by dihydropyrimidine dehydrogenase (NAD+) subunit PreT: HW560_08275; dihydropyrimidine dehydrogenase (NAD+) subunit PreA: preA (HW560_08280).
Step 2: 5,6-Dihydrouracil <=> 3-Ureidopropionate. 5,6-Dihydrouracil + H2O <=> 3-Ureidopropionate (R02269, EC 3.5.2.2). Catalysed by dihydropyrimidinase: hydA (HW560_08285).
Step 3: 3-Ureidopropionate => beta-Alanine. 3-Ureidopropionate + H2O <=> beta-Alanine + CO2 + Ammonia (R00905, EC 3.5.1.6). Catalysed by beta-ureidopropionase: HW560_08270; beta-ureidopropionase / N-carbamoyl-L-amino-acid hydrolase: HW560_08265.
Step 4: New starting compound: Thymine <=> (R)-5,6-Dihydrothymine. (R)-5,6-Dihydrothymine + NAD+ <=> Thymine + NADH + H+ (R11026, EC 1.3.1.1). Catalysed by dihydropyrimidine dehydrogenase (NAD+) subunit PreT: HW560_08275; dihydropyrimidine dehydrogenase (NAD+) subunit PreA: preA.
Step 5: (R)-5,6-Dihydrothymine <=> (R)-3-Ureidoisobutyrate. (R)-5,6-Dihydrothymine + H2O <=> (R)-3-Ureidoisobutyrate (R03055, EC 3.5.2.2). Catalysed by dihydropyrimidinase: hydA.
Step 6: (R)-3-Ureidoisobutyrate => (R)-3-Amino-2-methylpropanoate. (R)-3-Ureidoisobutyrate + H2O <=> (R)-3-Amino-2-methylpropanoate + CO2 + Ammonia (R04666, EC 3.5.1.6). Catalysed by beta-ureidopropionase: HW560_08270; beta-ureidopropionase / N-carbamoyl-L-amino-acid hydrolase: HW560_08265.

Reaction sequence 2:
Step 1: UDP => dUDP. dUDP + Thioredoxin disulfide + H2O <=> Thioredoxin + UDP (R02018, EC 1.17.4.1). Catalysed by ribonucleoside-diphosphate reductase alpha chain: HW560_02690, nrdE (HW560_19335); ribonucleoside-diphosphate reductase beta chain: HW560_02695, nrdF (HW560_19330).
Step 2: dUDP <=> dUTP. ATP + dUDP <=> ADP + dUTP (R02331, EC 2.7.4.6). Catalysed by nucleoside-diphosphate kinase: ndk (HW560_17450).
Step 3: dUTP => dUMP. dUTP + H2O <=> dUMP + Diphosphate (R02100, EC 3.6.1.23). Catalysed by dUTP diphosphatase: dut (HW560_26695).
Step 4: dUMP => dTMP. dUMP + 5,10-Methylenetetrahydrofolate <=> Dihydrofolate + dTMP (R02101, EC 2.1.1.45). Catalysed by thymidylate synthase: thyA (HW560_19120).
Step 5: dTMP => dTDP. ATP + dTMP <=> ADP + dTDP (R02094, EC 2.7.4.9). Catalysed by dTMP kinase: HW560_05290.
Step 6: dTDP <=> dTTP. ATP + dTDP <=> ADP + dTTP (R02093, EC 2.7.4.6). Catalysed by nucleoside-diphosphate kinase: ndk.

Reaction sequence 3:
Step 1: UMP <=> UDP. ATP + UMP <=> ADP + UDP (R00158, EC 2.7.4.22). Catalysed by uridylate kinase: HW560_26800.
Step 2: UDP <=> UTP. ATP + UDP <=> ADP + UTP (R00156, EC 2.7.4.6). Catalysed by nucleoside-diphosphate kinase: ndk.
Step 3: UTP => CTP. ATP + UTP + Ammonia <=> ADP + Orthophosphate + CTP (R00571, EC 6.3.4.2). Catalysed by CTP synthase: HW560_04785. Alternatively: ATP + UTP + L-Glutamine + H2O <=> ADP + Orthophosphate + CTP + L-Glutamate (R00573, EC 6.3.4.2). Catalysed by CTP synthase: HW560_04785.
Step 4: CTP <=> CDP. ATP + CDP <=> ADP + CTP (R00570, EC 2.7.4.6). Catalysed by nucleoside-diphosphate kinase: ndk.

Reaction sequence 4:
Step 1: ADP => dADP. dADP + Thioredoxin disulfide + H2O <=> Thioredoxin + ADP (R02017, EC 1.17.4.1). Catalysed by ribonucleoside-diphosphate reductase alpha chain: HW560_02690, nrdE; ribonucleoside-diphosphate reductase beta chain: HW560_02695, nrdF.
Step 2: dADP => dATP. ATP + dADP <=> ADP + dATP (R01137, EC 2.7.4.6). Catalysed by nucleoside-diphosphate kinase: ndk.
Step 3: New starting compound: GDP => dGDP. dGDP + Thioredoxin disulfide + H2O <=> GDP + Thioredoxin (R02019, EC 1.17.4.1). Catalysed by ribonucleoside-diphosphate reductase alpha chain: HW560_02690, nrdE; ribonucleoside-diphosphate reductase beta chain: HW560_02695, nrdF.
Step 4: dGDP => dGTP. ATP + dGDP <=> ADP + dGTP (R01857, EC 2.7.4.6). Catalysed by nucleoside-diphosphate kinase: ndk.
Step 5: New starting compound: CDP => dCDP. dCDP + Thioredoxin disulfide + H2O <=> Thioredoxin + CDP (R02024, EC 1.17.4.1). Catalysed by ribonucleoside-diphosphate reductase alpha chain: HW560_02690, nrdE; ribonucleoside-diphosphate reductase beta chain: HW560_02695, nrdF.
Step 6: dCDP <=> dCTP. ATP + dCDP <=> ADP + dCTP (R02326, EC 2.7.4.6). Catalysed by nucleoside-diphosphate kinase: ndk.
Step 7: New starting compound: UDP => dUDP. Reaction R02018 (HW560_02690, nrdE, HW560_02695, nrdF), as in step 1 of reaction sequence 2.
Step 8: dUDP <=> dUTP. Reaction R02331 (ndk), as in step 2 of reaction sequence 2.

Reaction sequence 5:
Step 1: L-Glutamine => Carbamoyl phosphate. 2 ATP + L-Glutamine + HCO3- + H2O <=> 2 ADP + Orthophosphate + L-Glutamate + Carbamoyl phosphate (R00575, EC 6.3.5.5). Catalysed by carbamoyl-phosphate synthase large subunit: carB (HW560_15440); carbamoyl-phosphate synthase small subunit: carA (HW560_15435).
Step 2: Carbamoyl phosphate => N-Carbamoyl-L-aspartate. Carbamoyl phosphate + L-Aspartate <=> Orthophosphate + N-Carbamoyl-L-aspartate (R01397, EC 2.1.3.2). Catalysed by aspartate carbamoyltransferase catalytic subunit: HW560_15425.
Step 3: N-Carbamoyl-L-aspartate <=> (S)-Dihydroorotate. (S)-Dihydroorotate + H2O <=> N-Carbamoyl-L-aspartate (R01993, EC 3.5.2.3). Catalysed by dihydroorotase: HW560_15430, HW560_24610.
Step 4: (S)-Dihydroorotate <=> Orotate. (S)-Dihydroorotate + Quinone <=> Orotate + Hydroquinone (R01868, EC 1.3.5.2). Catalysed by dihydroorotate dehydrogenase: HW560_27910.
Step 5: Orotate + 5-Phospho-alpha-D-ribose 1-diphosphate <=> Orotidine 5'-phosphate. Orotidine 5'-phosphate + Diphosphate <=> Orotate + 5-Phospho-alpha-D-ribose 1-diphosphate (R01870, EC 2.4.2.10). Catalysed by orotate phosphoribosyltransferase: HW560_15450.
Step 6: Orotidine 5'-phosphate => UMP. Orotidine 5'-phosphate <=> UMP + CO2 (R00965, EC 4.1.1.23). Catalysed by orotidine-5'-phosphate decarboxylase: pyrF (HW560_15445).

Further reactions:
  Uracil => UMP. UMP + Diphosphate <=> Uracil + 5-Phospho-alpha-D-ribose 1-diphosphate (R00966, EC 2.4.2.9). Catalysed by uracil phosphoribosyltransferase: upp (HW560_08490); pyrimidine operon attenuation protein / uracil phosphoribosyltransferase: pyrR (HW560_15420).
  UMP => Uridine. UMP + H2O <=> Uridine + Orthophosphate (R00963, EC 3.1.3.5). Catalysed by 5'-nucleotidase: HW560_05820; 5'-nucleotidase / UDP-sugar diphosphatase: HW560_32205.
  Uridine => UMP. ATP + Uridine <=> ADP + UMP (R00964, EC 2.7.1.48). Catalysed by uridine kinase: udk (HW560_04110).
  Uridine => UMP. UTP + Uridine <=> UDP + UMP (R00967). Catalysed by uridine kinase: udk.
  Uridine => UMP. GTP + Uridine <=> GDP + UMP (R00968, EC 2.7.1.48). Catalysed by uridine kinase: udk.
  Uridine => UMP. ITP + Uridine <=> IDP + UMP (R00970). Catalysed by uridine kinase: udk.
  Uridine <=> Uracil. Uridine + Orthophosphate <=> Uracil + alpha-D-Ribose 1-phosphate (R01876, EC 2.4.2.2, 2.4.2.3). Catalysed by pyrimidine-nucleoside phosphorylase: HW560_22555; uridine phosphorylase: HW560_03170; purine/pyrimidine-nucleoside phosphorylase: HW560_31250.
  Uridine => UMP. dGTP + Uridine <=> dGDP + UMP (R01880). Catalysed by uridine kinase: udk.
  Uridine => UMP. dTTP + Uridine <=> dTDP + UMP (R02097). Catalysed by uridine kinase: udk.
  Uridine => UMP. dCTP + Uridine <=> dCDP + UMP (R02327). Catalysed by uridine kinase: udk.
  Uridine => UMP. dUTP + Uridine <=> dUDP + UMP (R02332). Catalysed by uridine kinase: udk.
  dUMP => dUDP. ATP + dUMP <=> ADP + dUDP (R02098, EC 2.7.4.9). Catalysed by dTMP kinase: HW560_05290.
  dUMP => Deoxyuridine. dUMP + H2O <=> Deoxyuridine + Orthophosphate (R02102, EC 3.1.3.5). Catalysed by 5'-nucleotidase: HW560_05820; 5'-nucleotidase / UDP-sugar diphosphatase: HW560_32205.
  Deoxyuridine => dUMP. ATP + Deoxyuridine <=> ADP + dUMP (R02099, EC 2.7.1.21). Catalysed by thymidine kinase: HW560_17020.
  Deoxyuridine <=> Uracil. Deoxyuridine + Orthophosphate <=> Uracil + 2-Deoxy-D-ribose 1-phosphate (R02484, EC 2.4.2.2, 2.4.2.3). Catalysed by pyrimidine-nucleoside phosphorylase: HW560_22555; uridine phosphorylase: HW560_03170.
  dTMP => Thymidine. dTMP + H2O <=> Thymidine + Orthophosphate (R01569, EC 3.1.3.5). Catalysed by 5'-nucleotidase: HW560_05820; 5'-nucleotidase / UDP-sugar diphosphatase: HW560_32205.
  Thymidine => dTMP. ATP + Thymidine <=> ADP + dTMP (R01567, EC 2.7.1.21). Catalysed by thymidine kinase: HW560_17020.
  Thymidine <=> Thymine + 2-Deoxy-D-ribose 1-phosphate. Thymidine + Orthophosphate <=> Thymine + 2-Deoxy-D-ribose 1-phosphate (R01570, EC 2.4.2.2). Catalysed by pyrimidine-nucleoside phosphorylase: HW560_22555; purine/pyrimidine-nucleoside phosphorylase: HW560_31250.
  dTTP => dTMP. dTTP + H2O <=> dTMP + Diphosphate (R11323, EC 3.6.1.-). Catalysed by nucleoside triphosphate pyrophosphatase: maf (HW560_12165).
  UTP => UMP. UTP + H2O <=> UMP + Diphosphate (R00662, EC 3.6.1.-). Catalysed by nucleoside triphosphate pyrophosphatase: maf.
  UTP => dUTP. UTP + Formate <=> dUTP + CO2 + H2O (R11635, EC 1.1.98.6). Catalysed by ribonucleoside-triphosphate reductase (formate): HW560_07820.
  CTP => CMP. CTP + H2O <=> CMP + Diphosphate (R00515, EC 3.6.1.-). Catalysed by nucleoside triphosphate pyrophosphatase: maf.
  Cytosine => Uracil. Cytosine + H2O <=> Uracil + Ammonia (R00974, EC 3.5.4.1). Catalysed by cytosine/creatinine deaminase: HW560_19920, HW560_21140, HW560_21675.
  Cytosine <=> Cytidine. Cytidine + Orthophosphate <=> Cytosine + alpha-D-Ribose 1-phosphate (R02296, EC 2.4.2.2). Catalysed by pyrimidine-nucleoside phosphorylase: HW560_22555; purine/pyrimidine-nucleoside phosphorylase: HW560_31250.
  Cytidine => CMP. ATP + Cytidine <=> ADP + CMP (R00513, EC 2.7.1.48). Catalysed by uridine kinase: udk.
  CMP => Cytidine. CMP + H2O <=> Cytidine + Orthophosphate (R00511, EC 3.1.3.5). Catalysed by 5'-nucleotidase: HW560_05820; 5'-nucleotidase / UDP-sugar diphosphatase: HW560_32205.
  Cytidine => CMP. UTP + Cytidine <=> UDP + CMP (R00516). Catalysed by uridine kinase: udk.
  CMP <=> CDP. ATP + CMP <=> ADP + CDP (R00512, EC 2.7.4.25). Catalysed by CMP/dCMP kinase: HW560_17325.
  dCMP => dUMP. dCMP + H2O <=> dUMP + Ammonia (R01663, EC 3.5.4.12). Catalysed by dCMP deaminase: HW560_14790.
  dCMP => Deoxycytidine. dCMP + H2O <=> Deoxycytidine + Orthophosphate (R01664, EC 3.1.3.5). Catalysed by 5'-nucleotidase: HW560_05820; 5'-nucleotidase / UDP-sugar diphosphatase: HW560_32205.
  Deoxycytidine => dCMP. ATP + Deoxycytidine <=> ADP + dCMP (R01666, EC 2.7.1.74). Catalysed by deoxyadenosine/deoxycytidine kinase: HW560_00775.
  dCMP <=> dCDP. ATP + dCMP <=> ADP + dCDP (R01665, EC 2.7.4.25). Catalysed by CMP/dCMP kinase: HW560_17325.
  2'-Deoxy-5-hydroxymethylcytidine-5'-diphosphate => 2'-Deoxy-5-hydroxymethylcytidine-5'-triphosphate. 2'-Deoxy-5-hydroxymethylcytidine-5'-diphosphate + ATP <=> 2'-Deoxy-5-hydroxymethylcytidine-5'-triphosphate + ADP (R00139, EC 2.7.4.6). Catalysed by nucleoside-diphosphate kinase: ndk.
  Deoxycytidine => Deoxyuridine. Deoxycytidine + H2O <=> Deoxyuridine + Ammonia (R02485, EC 3.5.4.5). Catalysed by cytidine deaminase: HW560_15015, HW560_28210.
  Cytidine => CMP. GTP + Cytidine <=> GDP + CMP (R00517, EC 2.7.1.48). Catalysed by uridine kinase: udk.
  Cytidine => CMP. dATP + Cytidine <=> dADP + CMP (R01548). Catalysed by uridine kinase: udk.
  Cytidine => Uridine. Cytidine + H2O <=> Uridine + Ammonia (R01878, EC 3.5.4.5). Catalysed by cytidine deaminase: HW560_15015, HW560_28210.
  Cytidine => CMP. dGTP + Cytidine <=> dGDP + CMP (R02091). Catalysed by uridine kinase: udk.
  Cytidine => CMP. dCTP + Cytidine <=> dCDP + CMP (R02371). Catalysed by uridine kinase: udk.
  Cytidine => CMP. dUTP + Cytidine <=> dUDP + CMP (R02372). Catalysed by uridine kinase: udk.
  CTP => dCTP. CTP + Formate <=> dCTP + CO2 + H2O (R11636, EC 1.1.98.6). Catalysed by ribonucleoside-triphosphate reductase (formate): HW560_07820.
  5-Methylcytosine => Thymine. 5-Methylcytosine + H2O <=> Thymine + Ammonia (R01411, EC 3.5.4.1). Catalysed by cytosine/creatinine deaminase: HW560_19920, HW560_21140, HW560_21675.
  2',3'-Cyclic UMP => 3'-UMP. 2',3'-Cyclic UMP + H2O <=> 3'-UMP (R03538, EC 3.1.4.16). Catalysed by 2',3'-cyclic-nucleotide 2'-phosphodiesterase / 3'-nucleotidase: HW560_02975, HW560_06215, HW560_33270; 2',3'-cyclic-nucleotide 2'-phosphodiesterase: HW560_26580.
  3'-UMP => Uridine. 3'-UMP + H2O <=> Uridine + Orthophosphate (R01877, EC 3.1.3.6). Catalysed by 2',3'-cyclic-nucleotide 2'-phosphodiesterase / 3'-nucleotidase: HW560_02975, HW560_06215, HW560_33270.
  2',3'-Cyclic CMP => 3'-CMP. 2',3'-Cyclic CMP + H2O <=> 3'-CMP (R03929, EC 3.1.4.16). Catalysed by 2',3'-cyclic-nucleotide 2'-phosphodiesterase / 3'-nucleotidase: HW560_02975, HW560_06215, HW560_33270; 2',3'-cyclic-nucleotide 2'-phosphodiesterase: HW560_26580.
  3'-CMP => Cytidine. 3'-CMP + H2O <=> Cytidine + Orthophosphate (R02370, EC 3.1.3.6). Catalysed by 2',3'-cyclic-nucleotide 2'-phosphodiesterase / 3'-nucleotidase: HW560_02975, HW560_06215, HW560_33270.

This pathway is Pyrimidine metabolism - Paenibacillus sp. E222.
KEGG pathway pezz00240
Class: Metabolism > Nucleotide metabolism

Modules complete in this genome:
  Pyrimidine degradation, uracil => beta-alanine, thymine => 3-aminoisobutanoate (M00046)
  Pyrimidine ribonucleotide biosynthesis, UMP => UDP/UTP,CDP/CTP (M00052)
  Deoxyribonucleotide biosynthesis, ADP/GDP/CDP/UDP => dATP/dGTP/dCTP/dUTP (M00053)
  Pyrimidine deoxyribonucleotide biosynthesis, UDP => dTTP (M00938)
